Micrococcus_SEED_model (itsamit/GCM): Reactions with no subsystem (part 1 of 2)
Organism: Micrococcus luteus
291 reactions and 219 genes.

1. EX_cpd11416_b
   Biomass ⇌  (cytosol_0)

2. EX_cpd00067_b
   H+ ⇌  (extracellular_0)

3. EX_cpd00001_b
   H2O ⇌  (extracellular_0)

4. EX_cpd00058_b
   Cu2+ ⇌  (extracellular_0)

5. EX_cpd00013_b
   NH3 ⇌  (extracellular_0)

6. EX_cpd00051_b
   L-Arginine ⇌  (extracellular_0)

7. EX_cpd00064_b
   Ornithine ⇌  (extracellular_0)

8. EX_cpd00100_b
   Glycerol ⇌  (extracellular_0)

9. EX_cpd00060_b
   L-Methionine →  (extracellular_0) Closed in the default model.

10. EX_cpd00034_b
   Zn2+ ⇌  (extracellular_0)

11. EX_cpd00027_b
   D-Glucose ⇌  (extracellular_0)

12. EX_cpd00035_b
   L-Alanine →  (extracellular_0) Closed in the default model.

13. EX_cpd00117_b
   D-Alanine →  (extracellular_0) Closed in the default model.

14. EX_cpd00254_b
   Mg ⇌  (extracellular_0)

15. EX_cpd00142_b
   Acetoacetate →  (extracellular_0) Closed in the default model.

16. EX_cpd00159_b
   L-Lactate →  (extracellular_0) Closed in the default model.

17. EX_cpd00039_b
   L-Lysine ⇌  (extracellular_0)

18. EX_cpd00009_b
   Phosphate ⇌  (extracellular_0)

19. EX_cpd00129_b
   L-Proline →  (extracellular_0) Closed in the default model.

20. EX_cpd10516_b
   fe3 ⇌  (extracellular_0)

21. EX_cpd00149_b
   Co2+ ⇌  (extracellular_0)

22. EX_cpd00226_b
   HYXN →  (extracellular_0) Closed in the default model.

23. EX_cpd00048_b
   Sulfate ⇌  (extracellular_0)

24. EX_cpd00007_b
   O2 ⇌  (extracellular_0)

25. EX_cpd00011_b
   CO2 →  (extracellular_0) Closed in the default model.

26. EX_cpd00099_b
   Cl- ⇌  (extracellular_0)

27. EX_cpd00063_b
   Ca2+ ⇌  (extracellular_0)

28. EX_cpd00030_b
   Mn2+ ⇌  (extracellular_0)

29. EX_cpd00205_b
   K+ ⇌  (extracellular_0)

30. N-Acyl-L-aspartate amidohydrolase (rxn00390_c0), EC 3.5.1.15
   H2O + N-Acyl-L-aspartate ⇌ L-Aspartate + Carboxylic  (cytosol_0)
   Genes: fig|6666666.1000594.peg.2459 or fig|6666666.1000594.peg.2460 or fig|6666666.1000594.peg.39

31. aminopeptidase (rxn12637_c0), EC 3.4.13.18
   H2O + gly-asp-L ⇌ Glycine + L-Aspartate  (cytosol_0)
   Genes: fig|6666666.1000594.peg.1934 or fig|6666666.1000594.peg.1577 or fig|6666666.1000594.peg.1949 or fig|6666666.1000594.peg.2319 or fig|6666666.1000594.peg.2121

32. Gly-Phe aminopeptidase (rxn12846_c0), EC 3.4.11.2
   H2O + Gly-Phe ⇌ Glycine + L-Phenylalanine  (cytosol_0)
   Genes: fig|6666666.1000594.peg.1577 or fig|6666666.1000594.peg.1934 or fig|6666666.1000594.peg.1949 or fig|6666666.1000594.peg.2121 or fig|6666666.1000594.peg.2319

33. aminopeptidase (rxn12641_c0), EC 3.4.13.18
   H2O + L-alanylglycine ⇌ Glycine + L-Alanine  (cytosol_0)
   Genes: fig|6666666.1000594.peg.1577 or fig|6666666.1000594.peg.1934 or fig|6666666.1000594.peg.1949 or fig|6666666.1000594.peg.2121 or fig|6666666.1000594.peg.2319

34. Gly-Try aminopeptidase (rxn12847_c0), EC 3.4.11.2
   H2O + Gly-Tyr ⇌ Glycine + L-Tyrosine  (cytosol_0)
   Genes: fig|6666666.1000594.peg.1934 or fig|6666666.1000594.peg.1577 or fig|6666666.1000594.peg.1949 or fig|6666666.1000594.peg.2121 or fig|6666666.1000594.peg.2319

35. aminopeptidase (rxn12646_c0), EC 3.4.13.18
   H2O + Gly-Gln ⇌ Glycine + L-Glutamine  (cytosol_0)
   Genes: fig|6666666.1000594.peg.1577 or fig|6666666.1000594.peg.1934 or fig|6666666.1000594.peg.1949 or fig|6666666.1000594.peg.2121 or fig|6666666.1000594.peg.2319

36. Gly-Cys aminopeptidase (rxn12844_c0), EC 3.4.11.2
   H2O + Gly-Cys ⇌ Glycine + L-Cysteine  (cytosol_0)
   Genes: fig|6666666.1000594.peg.1934 or fig|6666666.1000594.peg.1577 or fig|6666666.1000594.peg.1949 or fig|6666666.1000594.peg.2121 or fig|6666666.1000594.peg.2319

37. methionyl aminopeptidase (rxn12634_c0)
   H2O + gly-glu-L ⇌ L-Glutamate + Glycine  (cytosol_0)
   Genes: fig|6666666.1000594.peg.1934 or fig|6666666.1000594.peg.1577 or fig|6666666.1000594.peg.1949 or fig|6666666.1000594.peg.2319 or fig|6666666.1000594.peg.2121

38. 10-Formyltetrahydrofolate:L-glutamate ligase (ADP-forming) (rxn01210_c0), EC 6.3.2.12, 6.3.2.17
   ATP + L-Glutamate + 10-Formyltetrahydrofolate → ADP + Phosphate + H+ + 10-Formyl-THF-L-glutamate  (cytosol_0)
   Genes: fig|6666666.1000594.peg.2293 and fig|6666666.1000594.peg.2293

39. methionyl aminopeptidase (rxn12640_c0)
   H2O + ala-L-glu-L ⇌ L-Glutamate + L-Alanine  (cytosol_0)
   Genes: fig|6666666.1000594.peg.1934 or fig|6666666.1000594.peg.1577 or fig|6666666.1000594.peg.1949 or fig|6666666.1000594.peg.2121 or fig|6666666.1000594.peg.2319

40. 4-Hydroxy-L-glutamate:2-oxoglutarate aminotransferase (rxn02339_c0), EC 2.6.1.23
   2-Oxoglutarate + 4-Hydroxy-L-glutamate ⇌ L-Glutamate + 4-Hydroxy-2-oxoglutarate  (cytosol_0)
   Genes: fig|6666666.1000594.peg.1539

41. ATP:L-glutamate 1-phosphotransferase (rxn00181_c0), EC 2.7.2.13
   ATP + L-Glutamate + H+ ⇌ ADP + L-Glutamyl 1-phosphate  (cytosol_0)
   Genes: fig|6666666.1000594.peg.2150

42. GramNegativeBiomass auto biomass (bio1)
   0.246697 L-Arginine + 0.0160207 dGTP + 0.00309647 Mg + 0.219088 L-Glutamine + 0.00309647 Zn2+ + 0.00309647 Riboflavin + 0.427934 L-Alanine + 0.00309647 Spermidine + 0.00309647 Putrescine + 0.010648 phosphatidylethanolamine + 0.00309647 NAD + 0.00309647 Ca2+ + 0.00309647 K+ + 0.00309647 Menaquinone + 0.179456 L-Serine + 0.50987 Glycine + 0.0792636 L-Histidine + 0.010648 Dianteisoheptadecanoylphosphatidylglycerol + 40.1102 ATP + 0.0160207 dCTP + 0.00309647 5-Methyltetrahydrofolate + 0.0160207 TTP + 0.00309647 TPP + 0.00309647 FAD + 0.00309647 Heme + 0.00309647 Calomide + 0.0472019 L-Tryptophan + 0.154519 L-Phenylalanine + 0.0250106 Bactoprenyl + 0.00309647 10-Formyltetrahydrofolate + 0.010648 Diisoheptadecanoylphosphatidylglycerol + 0.200831 L-Asparagine + 0.00309647 fe3 + 0.241799 L-Isoleucine + 0.00309647 Cl- + 0.00309647 2-Demethylmenaquinone + 0.127801 L-Methionine + 0.00309647 Tetrahydrofolate + RNA + 0.010648 Isoheptadecanoylcardiolipin (B. + 0.0908319 UTP + 0.0160207 dATP + 0.211073 L-Threonine + 35.5403 H2O + 0.00309647 Siroheme + 0.00309647 NADP + DNA + 0.285438 L-Lysine + 0.00309647 ACP + 0.200831 L-Aspartate + 0.010648 Phosphatidylglycerol + 0.010648 Diisoheptadecanoylphosphatidylethanolamine + 0.00309647 Co2+ + 0.00309647 Cu2+ + 0.0841036 CTP + 0.375389 L-Leucine + 0.352233 L-Valine + 0.00309647 Pyridoxal + 0.0761465 L-Cysteine + 0.00309647 GSH + 0.010648 Dianteisoheptadecanoylphosphatidylethanolamine + 0.00309647 Mn2+ + 0.00309647 Sulfate + 0.00309647 Ubiquinone-8 + 0.00309647 Fe2+ + 0.00309647 S-Adenosyl-L-methionine + 0.00309647 CoA + 0.0250106 core oligosaccharide lipid A + 0.0250106 Peptidoglycan polymer (n subunits) + 0.184355 L-Proline + 0.010648 Anteisoheptadecanoylcardiolipin (B. + 0.135407 GTP + 0.010648 Stearoylcardiolipin (B. + 0.219088 L-Glutamate + Protein + 0.120677 L-Tyrosine → 0.484601 PPi + 39.9969 Phosphate + 0.0250106 Peptidoglycan polymer (n-1 subunits) + 0.00309647 Dimethylbenzimidazole + 40 ADP + 40 H+ + 0.00309647 apo-ACP + 0.00309647 Cobinamide + Biomass  (cytosol_0)

43. Teichoic acid (glucose substituted) export (rxn10195_c0), EC 3.6.3.40
   Prenol-45n teichoic acid-glucose substituted + Peptidoglycan polymer (n-1 subunits) ⇌ H+ + Undecaprenylphosphate + glycerol teichoic acid (n=45), linked, glucose substituted  (cytosol_0)
   Genes: unknown gene and fig|6666666.1000594.peg.2389

44. Teichoic acid (unsubstituted) export (rxn10194_c0), EC 3.6.3.40
   Prenol-45n teichoic + Peptidoglycan polymer (n-1 subunits) ⇌ H+ + Undecaprenylphosphate + glycerol teichoic acid (n=45), linked, unsubstituted  (cytosol_0)
   Genes: unknown gene and fig|6666666.1000594.peg.2389

45. Teichoic acid (D-alanine substituted) export (rxn10196_c0), EC 3.6.3.40
   Prenol-45n teichoic acid-alanine substituted + Peptidoglycan polymer (n-1 subunits) ⇌ H+ + Undecaprenylphosphate + glycerol teichoic acid (n=45), linked, D-ala substituted  (cytosol_0)
   Genes: fig|6666666.1000594.peg.2389 and unknown gene

46. Peptidoglycan subunit synthesis (rxn10199_c0)
   Undecaprenyl-diphospho-N-acetylmuramoyl--N-acetylglucosamine-L-ala-D-glu-meso-2-6-diaminopimeloyl-D-ala-D-ala + Peptidoglycan polymer (n-1 subunits) ⇌ Bactoprenyl + Peptidoglycan polymer (n subunits)  (cytosol_0)
   Genes: fig|6666666.1000594.peg.1425

47. methionyl aminopeptidase (rxn12644_c0)
   H2O + ala-L-Thr-L ⇌ L-Alanine + L-Threonine  (cytosol_0)
   Genes: fig|6666666.1000594.peg.1577 or fig|6666666.1000594.peg.1934 or fig|6666666.1000594.peg.1949 or fig|6666666.1000594.peg.2319 or fig|6666666.1000594.peg.2121

48. aminopeptidase (rxn12639_c0), EC 3.4.13.18
   H2O + Ala-Gln ⇌ L-Alanine + L-Glutamine  (cytosol_0)
   Genes: fig|6666666.1000594.peg.1577 or fig|6666666.1000594.peg.1934 or fig|6666666.1000594.peg.1949 or fig|6666666.1000594.peg.2319 or fig|6666666.1000594.peg.2121

49. aminopeptidase (rxn12633_c0), EC 3.4.13.18
   H2O + ala-L-asp-L ⇌ L-Alanine + L-Aspartate  (cytosol_0)
   Genes: fig|6666666.1000594.peg.1934 or fig|6666666.1000594.peg.1577 or fig|6666666.1000594.peg.1949 or fig|6666666.1000594.peg.2121 or fig|6666666.1000594.peg.2319

50. aminopeptidase (rxn12642_c0), EC 3.4.13.18
   H2O + Ala-His ⇌ L-Alanine + L-Histidine  (cytosol_0)
   Genes: fig|6666666.1000594.peg.1934 or fig|6666666.1000594.peg.1577 or fig|6666666.1000594.peg.1949 or fig|6666666.1000594.peg.2121 or fig|6666666.1000594.peg.2319

51. methionyl aminopeptidase (rxn12636_c0)
   H2O + H+ + met-L-ala-L ⇌ L-Alanine + L-Methionine  (cytosol_0)
   Genes: fig|6666666.1000594.peg.1934 or fig|6666666.1000594.peg.1577 or fig|6666666.1000594.peg.1949 or fig|6666666.1000594.peg.2319 or fig|6666666.1000594.peg.2121

52. aminopeptidase (rxn12635_c0), EC 3.4.13.18
   H2O + Gly-Met ⇌ Glycine + L-Methionine  (cytosol_0)
   Genes: fig|6666666.1000594.peg.1577 or fig|6666666.1000594.peg.1934 or fig|6666666.1000594.peg.1949 or fig|6666666.1000594.peg.2121 or fig|6666666.1000594.peg.2319

53. Gly-Leu aminopeptidase (rxn12845_c0), EC 3.4.11.2
   H2O + Gly-Leu ⇌ Glycine + L-Leucine  (cytosol_0)
   Genes: fig|6666666.1000594.peg.1577 or fig|6666666.1000594.peg.1934 or fig|6666666.1000594.peg.1949 or fig|6666666.1000594.peg.2121 or fig|6666666.1000594.peg.2319

54. methionyl aminopeptidase (rxn12645_c0)
   H2O + gly-asn-L ⇌ Glycine + L-Asparagine  (cytosol_0)
   Genes: fig|6666666.1000594.peg.1577 or fig|6666666.1000594.peg.1934 or fig|6666666.1000594.peg.1949 or fig|6666666.1000594.peg.2121 or fig|6666666.1000594.peg.2319

55. L-Histidinol:NAD+ oxidoreductase (rxn00859_c0), EC 1.1.1.23
   H2O + 2 NAD + L-Histidinol ⇌ 2 NADH + 3 H+ + L-Histidine  (cytosol_0)
   Genes: fig|6666666.1000594.peg.1344

56. thiazole phosphate synthesis (rxn09310_c0)
   ATP + L-Tyrosine + L-Cysteine + 1-deoxy-D-xylulose5-phosphate → H2O + CO2 + PPi + AMP + L-Alanine + 2 H+ + 4-Methyl-5--2-phosphoethyl-thiazole + 4-Hydroxy-benzylalcohol  (cytosol_0)
   Genes: unknown genes and fig|6666666.1000594.peg.1020 and fig|6666666.1000594.peg.74 and (fig|6666666.1000594.peg.1798 or fig|6666666.1000594.peg.1712) and unknown gene

57. 4-hydroxy-benzyl-alcohol dehydrogenase (rxn12239_c0)
   NAD + 4-Hydroxy-benzylalcohol → p-Hydroxybenzaldehyde + NADH + H+  (cytosol_0)
   Genes: unknown gene

58. FACOAL160(ISO) (rxn05250_c0), EC 6.2.1.3
   ATP + CoA + fa6 → PPi + AMP + fa6coa  (cytosol_0)
   Genes: fig|6666666.1000594.peg.342 or fig|6666666.1000594.peg.1510 or fig|6666666.1000594.peg.901 or fig|6666666.1000594.peg.1900 or fig|6666666.1000594.peg.1320 or fig|6666666.1000594.peg.2392

59. 14-methyl-pentadecanoyl-ACP:[acyl-carrier-protein] transferase (rxn05456_c0), EC 2.3.1.0
   CoA + 2 H+ + 14-methyl-pentadecanoyl-ACP ⇌ fa6coa + ACP  (cytosol_0)
   Genes: fig|6666666.1000594.peg.2362

60. Acyl carrier protein acetyltransferase (rxn05457_c0)
   CoA + Myristoyl-ACP ⇌ Myristoyl-CoA + ACP  (cytosol_0)
   Genes: fig|6666666.1000594.peg.2362

61. stearyl-ACP:[acyl-carrier-protein] transferase (rxn05459_c0), EC 2.3.1.3
   CoA + H+ + Octodecanoyl-ACP ⇌ strcoa + ACP  (cytosol_0)
   Genes: fig|6666666.1000594.peg.2362

62. 13-methyl-tetra-decanoyl-ACP:[acyl-carrier-protein] transferase (rxn05453_c0), EC 2.3.1.0
   CoA + 2 H+ + 13-methyl-tetra-decanoyl-ACP ⇌ fa3coa + ACP  (cytosol_0)
   Genes: fig|6666666.1000594.peg.2362

63. 2-methylbutanoyl-CoA:[acyl-carrier-protein] transferase (rxn05358_c0), EC 2.3.1.0
   2-Methylbutyryl-CoA + ACP ⇌ CoA + H+ + 2-methylbutyryl-ACP  (cytosol_0)
   Genes: fig|6666666.1000594.peg.2362

64. 4-methyl-3-oxo-hexanoyl-ACP:malonyl-[acyl-carrier-protein] C-acyltransferase (decarboxylating) (rxn05359_c0), EC 2.3.1.0
   Malonyl-acyl-carrierprotein- + 2-methylbutyryl-ACP → CO2 + ACP + 4-methyl-3-oxo-hexanoyl-ACP  (cytosol_0)
   Genes: fig|6666666.1000594.peg.2365 and fig|6666666.1000594.peg.2363

65. 2-methylpropionyl-CoA:[acyl-carrier-protein] transferase (rxn05408_c0), EC 2.3.1.0
   Isobutyryl-CoA + ACP ⇌ CoA + H+ + isobutyryl-ACP  (cytosol_0)
   Genes: fig|6666666.1000594.peg.2362

66. 2-methylpropionyl-ACP:malonyl-[acyl-carrier-protein] C-acyltransferase (decarboxylating) (rxn05409_c0), EC 2.3.1.0
   Malonyl-acyl-carrierprotein- + isobutyryl-ACP → CO2 + ACP + 4-methyl-3-oxo-pentanoyl-ACP  (cytosol_0)
   Genes: fig|6666666.1000594.peg.2363 and fig|6666666.1000594.peg.2365

67. 14-methyl-hexa-decanoyl-ACP:[acyl-carrier-protein] transferase (rxn05452_c0), EC 2.3.1.0
   CoA + 2 H+ + 14-methyl-hexa-decanoyl-ACP ⇌ fa12coa + ACP  (cytosol_0)
   Genes: fig|6666666.1000594.peg.2362

68. anteisoheptadecanoyl-glycerol-3-phosphate O-acyltransferase (rxn10206_c0), EC 2.3.1.15
   fa12coa + Glycerol-3-phosphate → CoA + 1-anteisoheptadecanoyl-sn-glycerol 3-phosphate  (cytosol_0)
   Genes: unknown gene

69. anteisoheptadecanoyl-1-acylglycerol-3-phosphate O-acyltransferase (rxn10215_c0), EC 2.3.1.51
   fa12coa + 1-anteisoheptadecanoyl-sn-glycerol 3-phosphate → CoA + H+ + 1,2-dianteisoheptadecanoyl-sn-glycerol 3-phosphate  (cytosol_0)
   Genes: unknown gene

70. anteisoheptadecanoyl-phosphatidate cytidylyltransferase (rxn10221_c0), EC 2.7.7.41
   CTP + 1,2-dianteisoheptadecanoyl-sn-glycerol 3-phosphate ⇌ PPi + H+ + CDP-1,2-dianteisoheptadecanoylglycerol  (cytosol_0)
   Genes: fig|6666666.1000594.peg.195

71. anteisoheptadecanoyl-CDPdiacylglycerol:sn-glycerol-3-phosphate 3-phosphatidyltransferase (rxn10260_c0), EC 2.7.8.5
   Glycerol-3-phosphate + CDP-1,2-dianteisoheptadecanoylglycerol ⇌ CMP + Dianteisoheptadecanoylphosphatidylglycerophosphate  (cytosol_0)
   Genes: fig|6666666.1000594.peg.153

72. anteisoheptadecanoyl-Phosphatidylglycerophosphate phosphohydrolase (rxn10266_c0), EC 3.1.3.27
   Dianteisoheptadecanoylphosphatidylglycerophosphate + H2O → Dianteisoheptadecanoylphosphatidylglycerol + H+ + Phosphate  (cytosol_0)
   Genes: unknown gene

73. anteisoheptadecanoyl-cardiolipin synthase (rxn10338_c0)
   2 Dianteisoheptadecanoylphosphatidylglycerol → Anteisoheptadecanoylcardiolipin (B. + Glycerol  (cytosol_0)
   Genes: unknown gene

74. anteisoheptadecanoyl-CDPdiacylglycerol-serine O-phosphatidyltransferase (rxn10227_c0), EC 2.7.8.8
   L-Serine + CDP-1,2-dianteisoheptadecanoylglycerol → Dianteisoheptadecanoylphosphatidylserine + 2 H+ + CMP  (cytosol_0)
   Genes: unknown gene

75. anteisoheptadecanoyl-phosphatidylserine decarboxylase (rxn10233_c0), EC 4.1.1.65
   2 H+ + Dianteisoheptadecanoylphosphatidylserine → Dianteisoheptadecanoylphosphatidylethanolamine + CO2  (cytosol_0)
   Genes: unknown gene

76. 12-methyl-tetra-decanoyl-ACP:[acyl-carrier-protein] transferase (rxn05451_c0), EC 2.3.1.0
   CoA + 2 H+ + 12-methyl-tetra-decanoyl-ACP ⇌ fa4coa + ACP  (cytosol_0)
   Genes: fig|6666666.1000594.peg.2362

77. 12-methyl-tridecanoyl-ACP:[acyl-carrier-protein] transferase (rxn05455_c0), EC 2.3.1.0
   CoA + 2 H+ + 12-methyl-tridecanoyl-ACP ⇌ fa1coa + ACP  (cytosol_0)
   Genes: fig|6666666.1000594.peg.2362

78. 15-methyl-hexa-decanoyl-ACP:[acyl-carrier-protein] transferase (rxn05454_c0), EC 2.3.1.0
   CoA + 2 H+ + 15-methyl-hexa-decanoyl-ACP ⇌ fa11coa + ACP  (cytosol_0)
   Genes: fig|6666666.1000594.peg.2362

79. isoheptadecanoyl-1-acylglycerol-3-phosphate O-acyltransferase (rxn10214_c0), EC 2.3.1.51
   fa11coa + 1-isoheptadecanoyl-sn-glycerol 3-phosphate → H+ + 1,2-diisoheptadecanoyl-sn-glycerol 3-phosphate + CoA  (cytosol_0)
   Genes: unknown gene

80. isoheptadecanoyl-phosphatidate cytidylyltransferase (rxn10220_c0), EC 2.7.7.41
   CTP + 1,2-diisoheptadecanoyl-sn-glycerol 3-phosphate ⇌ PPi + H+ + CDP-1,2-diisoheptadecanoylglycerol  (cytosol_0)
   Genes: fig|6666666.1000594.peg.195

81. isoheptadecanoyl-CDPdiacylglycerol:sn-glycerol-3-phosphate 3-phosphatidyltransferase (rxn10259_c0), EC 2.7.8.5
   Glycerol-3-phosphate + CDP-1,2-diisoheptadecanoylglycerol ⇌ CMP + Diisoheptadecanoylphosphatidylglycerophosphate  (cytosol_0)
   Genes: fig|6666666.1000594.peg.153

82. isoheptadecanoyl-Phosphatidylglycerophosphate phosphohydrolase (rxn10265_c0), EC 3.1.3.27
   Diisoheptadecanoylphosphatidylglycerophosphate + H2O → Diisoheptadecanoylphosphatidylglycerol + Phosphate + H+  (cytosol_0)
   Genes: unknown gene

83. isoheptadecanoyl-cardiolipin synthase (rxn10337_c0)
   2 Diisoheptadecanoylphosphatidylglycerol → Isoheptadecanoylcardiolipin (B. + Glycerol  (cytosol_0)
   Genes: unknown gene

84. isoheptadecanoyl-CDPdiacylglycerol-serine O-phosphatidyltransferase (rxn10226_c0), EC 2.7.8.8
   L-Serine + CDP-1,2-diisoheptadecanoylglycerol → 2 H+ + CMP + Diisoheptadecanoylphosphatidylserine  (cytosol_0)
   Genes: unknown gene

85. isoheptadecanoyl-phosphatidylserine decarboxylase (rxn10232_c0), EC 4.1.1.65
   Diisoheptadecanoylphosphatidylserine + 2 H+ → CO2 + Diisoheptadecanoylphosphatidylethanolamine  (cytosol_0)
   Genes: unknown gene

86. isoheptadecanoyl-glycerol-3-phosphate O-acyltransferase (rxn10205_c0), EC 2.3.1.15
   Glycerol-3-phosphate + fa11coa → 1-isoheptadecanoyl-sn-glycerol 3-phosphate + CoA  (cytosol_0)
   Genes: unknown gene

87. 3-methylbutanoyl-CoA:[acyl-carrier-protein] transferase (rxn05383_c0), EC 2.3.1.0
   Isovaleryl-CoA + ACP ⇌ CoA + H+ + isovaleryl-ACP  (cytosol_0)
   Genes: fig|6666666.1000594.peg.2362

88. 3-methylbutanoyl-ACP:malonyl-[acyl-carrier-protein] C-acyltransferase (decarboxylating) (rxn05384_c0), EC 2.3.1.0
   Malonyl-acyl-carrierprotein- + isovaleryl-ACP → CO2 + ACP + 5-methyl-3-oxo-hexanoyl-ACP  (cytosol_0)
   Genes: fig|6666666.1000594.peg.2363 and fig|6666666.1000594.peg.2365

89. fatty-acyl-ACP synthase (n-C14:0ACP), mitochondrial (rxn09436_c0)
   ACP + Myristoyl-ACP + 2 NADP + CO2 + H2O → 2 NADPH + Dodecanoyl-ACP + Malonyl-acyl-carrierprotein- + 2 H+  (cytosol_0)
   Genes: unknown gene

90. 7-methyl-octanoyl-ACP:malonyl-[acyl-carrier-protein] C-acyltransferase (decarboxylating) (rxn05392_c0), EC 2.3.1.0
   Malonyl-acyl-carrierprotein- + 7-methyl-octanoyl-ACP → CO2 + ACP + 9-methyl-3-oxo-decanoyl-ACP  (cytosol_0)
   Genes: fig|6666666.1000594.peg.2363 and fig|6666666.1000594.peg.2365

91. 9-methyl-3-oxo-decanoyl-ACP:NADP+ oxidoreductase (rxn05393_c0), EC 1.1.1.0
   9-methyl-3-oxo-decanoyl-ACP + H+ + NADPH → 9-methyl-3-hydroxy-decanoyl-ACP + NADP  (cytosol_0)
   Genes: unknown gene

92. 9-methyl-3-hydroxy-decanoyl-ACP hydro-lyase (rxn05394_c0), EC 4.2.1.0
   9-methyl-3-hydroxy-decanoyl-ACP → 9-methyl-trans-dec-2-enoyl-ACP + H2O  (cytosol_0)
   Genes: unknown gene

93. 9-methyl-trans-dec-2-enoyl-ACP:NAD+ oxidoreductase (A-specific) (rxn05441_c0), EC 1.3.1.0
   H+ + 9-methyl-trans-dec-2-enoyl-ACP + NADH → 9-methyl-decanoyl-ACP + NAD  (cytosol_0)
   Genes: unknown gene

94. 9-methyl-decanoyl-ACP:malonyl-[acyl-carrier-protein] C-acyltransferase (decarboxylating) (rxn05396_c0), EC 2.3.1.0
   Malonyl-acyl-carrierprotein- + 9-methyl-decanoyl-ACP → CO2 + ACP + 11-methyl-3-oxo-dodecanoyl-ACP  (cytosol_0)
   Genes: fig|6666666.1000594.peg.2365 and fig|6666666.1000594.peg.2363

95. 11-methyl-3-oxo-dodecanoyl-ACP:NADP+ oxidoreductase (rxn05397_c0), EC 1.1.1.0
   NADPH + 11-methyl-3-oxo-dodecanoyl-ACP + H+ → 11-methyl-3-hydroxy-dodecanoyl-ACP + NADP  (cytosol_0)
   Genes: unknown gene

96. 11-methyl-3-hydroxy-dodecanoyl-ACP hydro-lyase (rxn05398_c0), EC 4.2.1.0
   11-methyl-3-hydroxy-dodecanoyl-ACP → 11-methyl-trans-dodec-2-enoyl-ACP + H2O  (cytosol_0)
   Genes: unknown gene

97. 11-methyl-trans-dodec-2-enoyl-ACP:NADP+ oxidoreductase (A-specific) (rxn05399_c0), EC 1.3.1.0
   NADPH + H+ + 11-methyl-trans-dodec-2-enoyl-ACP → NADP + 11-methyl-dodecanoyl-ACP  (cytosol_0)
   Genes: unknown gene

98. 11-methyl-dodecanoyl-ACP:malonyl-[acyl-carrier-protein] C-acyltransferase (decarboxylating) (rxn05400_c0), EC 2.3.1.0
   Malonyl-acyl-carrierprotein- + 11-methyl-dodecanoyl-ACP → CO2 + ACP + 13-methyl-3-oxo-tetra-decanoyl-ACP  (cytosol_0)
   Genes: fig|6666666.1000594.peg.2365 and fig|6666666.1000594.peg.2363

99. 13-methyl-3-oxo-tetra-decanoyl-ACP:NADP+ oxidoreductase (rxn05401_c0), EC 1.1.1.0
   13-methyl-3-oxo-tetra-decanoyl-ACP + H+ + NADPH → 13-methyl-3-hydroxy-tetra-decanoyl-ACP + NADP  (cytosol_0)
   Genes: unknown gene

100. 13-methyl-3-hydroxy-tetra-decanoyl-ACP hydro-lyase (rxn05402_c0), EC 4.2.1.0
   13-methyl-3-hydroxy-tetra-decanoyl-ACP → 13-methyl-trans-tetra-dec-2-enoyl-ACP + H2O  (cytosol_0)
   Genes: unknown gene

101. 13-methyl-trans-tetra-dec-2-enoyl-ACP:NADP+ oxidoreductase (A-specific) (rxn05403_c0), EC 1.3.1.0
   H+ + 13-methyl-trans-tetra-dec-2-enoyl-ACP + NADPH → 13-methyl-tetra-decanoyl-ACP + NADP  (cytosol_0)
   Genes: unknown gene

102. 13-methyl-tetra-decanoyl-ACP:malonyl-[acyl-carrier-protein] C-acyltransferase (decarboxylating) (rxn05404_c0), EC 2.3.1.0
   Malonyl-acyl-carrierprotein- + 13-methyl-tetra-decanoyl-ACP → CO2 + ACP + 15-methyl-3-oxo-hexa-decanoyl-ACP  (cytosol_0)
   Genes: fig|6666666.1000594.peg.2363 and fig|6666666.1000594.peg.2365

103. 15-methyl-3-oxo-hexa-decanoyl-ACP:NADP+ oxidoreductase (rxn05405_c0), EC 1.1.1.0
   H+ + 15-methyl-3-oxo-hexa-decanoyl-ACP + NADPH → NADP + 15-methyl-3-hydroxy-hexa-decanoyl-ACP  (cytosol_0)
   Genes: unknown gene

104. 15-methyl-3-hydroxy-hexa-decanoyl-ACP hydro-lyase (rxn05406_c0), EC 4.2.1.0
   15-methyl-3-hydroxy-hexa-decanoyl-ACP → H2O + 15-methyl-trans-hexa-dec-2-enoyl-ACP  (cytosol_0)
   Genes: unknown gene

105. 15-methyl-trans-hexa-dec-2-enoyl-ACP:NADP+ oxidoreductase (A-specific) (rxn05407_c0), EC 1.3.1.0
   15-methyl-trans-hexa-dec-2-enoyl-ACP + H+ + NADPH → 15-methyl-hexa-decanoyl-ACP + NADP  (cytosol_0)
   Genes: unknown gene

106. 6-methyl-octanoyl-ACP:malonyl-[acyl-carrier-protein] C-acyltransferase (decarboxylating) (rxn05367_c0), EC 2.3.1.0
   Malonyl-acyl-carrierprotein- + 6-methyl-octanoyl-ACP → CO2 + ACP + 8-methyl-3-oxo-decanoyl-ACP  (cytosol_0)
   Genes: fig|6666666.1000594.peg.2363 and fig|6666666.1000594.peg.2365

107. 8-methyl-3-oxo-decanoyl-ACP:NADP+ oxidoreductase (rxn05368_c0), EC 1.1.1.0
   NADPH + H+ + 8-methyl-3-oxo-decanoyl-ACP → NADP + 8-methyl-3-hydroxy-decanoyl-ACP  (cytosol_0)
   Genes: unknown gene

108. 8-methyl-3-hydroxy-decanoyl-ACP hydro-lyase (rxn05369_c0), EC 4.2.1.0
   8-methyl-3-hydroxy-decanoyl-ACP → H2O + 8-methyl-trans-dec-2-enoyl-ACP  (cytosol_0)
   Genes: unknown gene

109. 8-methyl-trans-dec-2-enoyl-ACP:NADP+ oxidoreductase (A-specific) (rxn05370_c0), EC 1.3.1.0
   H+ + 8-methyl-trans-dec-2-enoyl-ACP + NADPH → 8-methyl-decanoyl-ACP + NADP  (cytosol_0)
   Genes: unknown gene

110. 8-methyl-decanoyl-ACP:malonyl-[acyl-carrier-protein] C-acyltransferase (decarboxylating) (rxn05371_c0), EC 2.3.1.0
   Malonyl-acyl-carrierprotein- + 8-methyl-decanoyl-ACP → CO2 + ACP + 10-methyl-3-oxo-dodecanoyl-ACP  (cytosol_0)
   Genes: fig|6666666.1000594.peg.2365 and fig|6666666.1000594.peg.2363

111. 10-methyl-3-oxo-dodecanoyl-ACP:NADP+ oxidoreductase (rxn05372_c0), EC 1.1.1.0
   H+ + 10-methyl-3-oxo-dodecanoyl-ACP + NADPH → 10-methyl-3-hydroxy-dodecanoyl-ACP + NADP  (cytosol_0)
   Genes: unknown gene

112. 10-methyl-3-hydroxy-dodecanoyl-ACP hydro-lyase (rxn05373_c0), EC 4.2.1.0
   10-methyl-3-hydroxy-dodecanoyl-ACP → H2O + 10-methyl-trans-dodec-2-enoyl-ACP  (cytosol_0)
   Genes: unknown gene

113. 10-methyl-trans-dodec-2-enoyl-ACP:NAD+ oxidoreductase (A-specific) (rxn05436_c0), EC 1.3.1.0
   10-methyl-trans-dodec-2-enoyl-ACP + NADH + H+ → NAD + 10-methyl-dodecanoyl-ACP  (cytosol_0)
   Genes: unknown gene

114. 10-methyl-dodecanoyl-ACP:malonyl-[acyl-carrier-protein] C-acyltransferase (decarboxylating) (rxn05375_c0), EC 2.3.1.0
   Malonyl-acyl-carrierprotein- + 10-methyl-dodecanoyl-ACP → CO2 + ACP + 12-methyl-3-oxo-tetra-decanoyl-ACP  (cytosol_0)
   Genes: fig|6666666.1000594.peg.2363 and fig|6666666.1000594.peg.2365

115. 12-methyl-3-oxo-tetra-decanoyl-ACP:NADP+ oxidoreductase (rxn05376_c0), EC 1.1.1.0
   H+ + 12-methyl-3-oxo-tetra-decanoyl-ACP + NADPH → 12-methyl-3-hydroxy-tetra-decanoyl-ACP + NADP  (cytosol_0)
   Genes: unknown gene

116. 12-methyl-3-hydroxy-tetra-decanoyl-ACP hydro-lyase (rxn05377_c0), EC 4.2.1.0
   12-methyl-3-hydroxy-tetra-decanoyl-ACP → H2O + 12-methyl-trans-tetra-dec-2-enoyl-ACP  (cytosol_0)
   Genes: unknown gene

117. 12-methyl-trans-tetra-dec-2-enoyl-ACP:NADP+ oxidoreductase (A-specific) (rxn05378_c0), EC 1.3.1.0
   H+ + 12-methyl-trans-tetra-dec-2-enoyl-ACP + NADPH → NADP + 12-methyl-tetra-decanoyl-ACP  (cytosol_0)
   Genes: unknown gene

118. 12-methyl-tetra-decanoyl-ACP:malonyl-[acyl-carrier-protein] C-acyltransferase (decarboxylating) (rxn05379_c0), EC 2.3.1.0
   Malonyl-acyl-carrierprotein- + 12-methyl-tetra-decanoyl-ACP → CO2 + ACP + 14-methyl-3-oxo-hexa-decanoyl-ACP  (cytosol_0)
   Genes: fig|6666666.1000594.peg.2365 and fig|6666666.1000594.peg.2363

119. 14-methyl-3-oxo-hexa-decanoyl-ACP:NADP+ oxidoreductase (rxn05380_c0), EC 1.1.1.0
   14-methyl-3-oxo-hexa-decanoyl-ACP + H+ + NADPH → 14-methyl-3-hydroxy-hexa-decanoyl-ACP + NADP  (cytosol_0)
   Genes: unknown gene

120. 14-methyl-3-hydroxy-hexa-decanoyl-ACP hydro-lyase (rxn05381_c0), EC 4.2.1.0
   14-methyl-3-hydroxy-hexa-decanoyl-ACP → H2O + 14-methyl-trans-hexa-dec-2-enoyl-ACP  (cytosol_0)
   Genes: unknown gene

121. 14-methyl-trans-hexa-dec-2-enoyl-ACP:NADP+ oxidoreductase (A-specific) (rxn05382_c0), EC 1.3.1.0
   14-methyl-trans-hexa-dec-2-enoyl-ACP + H+ + NADPH → 14-methyl-hexa-decanoyl-ACP + NADP  (cytosol_0)
   Genes: unknown gene

122. 4-methyl-pentanoyl-ACP:malonyl-[acyl-carrier-protein] C-acyltransferase (decarboxylating) (rxn05413_c0), EC 2.3.1.0
   Malonyl-acyl-carrierprotein- + 4-methyl-pentanoyl-ACP → CO2 + ACP + 6-methyl-3-oxo-heptanoyl-ACP  (cytosol_0)
   Genes: fig|6666666.1000594.peg.2363 and fig|6666666.1000594.peg.2365

123. 6-methyl-heptanoyl-ACP:malonyl-[acyl-carrier-protein] C-acyltransferase (decarboxylating) (rxn05417_c0), EC 2.3.1.0
   Malonyl-acyl-carrierprotein- + 6-methyl-heptanoyl-ACP → CO2 + ACP + 8-methyl-3-oxo-nonanoyl-ACP  (cytosol_0)
   Genes: fig|6666666.1000594.peg.2365 and fig|6666666.1000594.peg.2363

124. 12-methyl-tridecanoyl-ACP:malonyl-[acyl-carrier-protein] C-acyltransferase (decarboxylating) (rxn05429_c0), EC 2.3.1.0
   Malonyl-acyl-carrierprotein- + 12-methyl-tridecanoyl-ACP → CO2 + ACP + 14-methyl-3-oxo-pentadecanoyl-ACP  (cytosol_0)
   Genes: fig|6666666.1000594.peg.2363 and fig|6666666.1000594.peg.2365

125. 5-methyl-hexanoyl-ACP:malonyl-[acyl-carrier-protein] C-acyltransferase (decarboxylating) (rxn05388_c0), EC 2.3.1.0
   Malonyl-acyl-carrierprotein- + 5-methyl-hexanoyl-ACP → CO2 + ACP + 7-methyl-3-oxo-octanoyl-ACP  (cytosol_0)
   Genes: fig|6666666.1000594.peg.2365 and fig|6666666.1000594.peg.2363

126. 7-methyl-3-oxo-octanoyl-ACP:NADP+ oxidoreductase (rxn05389_c0), EC 1.1.1.0
   H+ + 7-methyl-3-oxo-octanoyl-ACP + NADPH → NADP + 7-methyl-3-hydroxy-octanoyl-ACP  (cytosol_0)
   Genes: unknown gene

127. 7-methyl-3-hydroxy-octanoyl-ACP hydro-lyase (rxn05390_c0), EC 4.2.1.0
   7-methyl-3-hydroxy-octanoyl-ACP → 7-methyl-trans-oct-2-enoyl-ACP + H2O  (cytosol_0)
   Genes: unknown gene

128. 7-methyl-trans-oct-2-enoyl-ACP:NADP+ oxidoreductase (A-specific) (rxn05391_c0), EC 1.3.1.0
   NADPH + H+ + 7-methyl-trans-oct-2-enoyl-ACP → NADP + 7-methyl-octanoyl-ACP  (cytosol_0)
   Genes: unknown gene

129. 4-methyl-hexanoyl-ACP:malonyl-[acyl-carrier-protein] C-acyltransferase (decarboxylating) (rxn05363_c0), EC 2.3.1.0
   Malonyl-acyl-carrierprotein- + 4-methyl-hexanoyl-ACP → CO2 + ACP + 6-methyl-3-oxo-octanoyl-ACP  (cytosol_0)
   Genes: fig|6666666.1000594.peg.2365 and fig|6666666.1000594.peg.2363

130. 6-methyl-3-oxo-octanoyl-ACP:NADP+ oxidoreductase (rxn05364_c0), EC 1.1.1.0
   NADPH + 6-methyl-3-oxo-octanoyl-ACP + H+ → NADP + 6-methyl-3-hydroxy-octanoyl-ACP  (cytosol_0)
   Genes: unknown gene

131. 6-methyl-3-hydroxy-octanoyl-ACP hydro-lyase (rxn05365_c0), EC 4.2.1.0
   6-methyl-3-hydroxy-octanoyl-ACP → 6-methyl-trans-oct-2-enoyl-ACP + H2O  (cytosol_0)
   Genes: unknown gene

132. 6-methyl-trans-oct-2-enoyl-ACP:NADP+ oxidoreductase (A-specific) (rxn05366_c0), EC 1.3.1.0
   6-methyl-trans-oct-2-enoyl-ACP + H+ + NADPH → 6-methyl-octanoyl-ACP + NADP  (cytosol_0)
   Genes: unknown gene

133. 3-Oxooctodecanoyl-ACP:malonyl-[acyl-carrier-protein] C-acyltransferase (decarboxylating) (rxn05460_c0), EC 2.3.1.0
   hexadecanoyl-acp + Malonyl-acyl-carrierprotein- → CO2 + ACP + 3-Oxooctodecanoyl-ACP  (cytosol_0)
   Genes: fig|6666666.1000594.peg.2363 and fig|6666666.1000594.peg.2365

134. 8-methyl-nonanoyl-ACP:malonyl-[acyl-carrier-protein] C-acyltransferase (decarboxylating) (rxn05421_c0), EC 2.3.1.0
   Malonyl-acyl-carrierprotein- + 8-methyl-nonanoyl-ACP → CO2 + ACP + 10-methyl-3-oxo-undecanoyl-ACP  (cytosol_0)
   Genes: fig|6666666.1000594.peg.2363 and fig|6666666.1000594.peg.2365

135. 10-methyl-undecanoyl-ACP:malonyl-[acyl-carrier-protein] C-acyltransferase (decarboxylating) (rxn05425_c0), EC 2.3.1.0
   Malonyl-acyl-carrierprotein- + 10-methyl-undecanoyl-ACP → CO2 + ACP + 12-methyl-3-oxo-tridecanoyl-ACP  (cytosol_0)
   Genes: fig|6666666.1000594.peg.2365 and fig|6666666.1000594.peg.2363

136. Fatty acid biosynthesis n C18 0 (rxn10954_c0)
   7 Malonyl-acyl-carrierprotein- + 16 NADPH + Acetoacetyl-ACP + 15 H+ → 16 NADP + 7 CO2 + 8 H2O + 7 ACP + Octadecanoyl-ACP  (cytosol_0)
   Genes: unknown gene

137. glycerol-3-phosphate acyltransferase (C18:0) (rxn08551_c0), EC 2.3.1.15
   Octadecanoyl-ACP + H+ + Glycerol-3-phosphate → 1-octadecanoyl-sn-glycerol + ACP  (cytosol_0)
   Genes: unknown gene

138. 1-octadecanoyl-sn-glycerol 3-phosphate O-acyltransferase (n-C18:0) (rxn08088_c0), EC 2.3.1.51
   2 H+ + Octadecanoyl-ACP + 1-octadecanoyl-sn-glycerol → 1,2-dioctadecanoyl-sn-glycerol + ACP  (cytosol_0)
   Genes: unknown gene

139. CDP-diacylglycerol synthetase (n-C18:0) (rxn08311_c0), EC 2.7.7.41
   CTP + 1,2-dioctadecanoyl-sn-glycerol ⇌ PPi + H+ + CDP-1,2-dioctadecanoylglycerol  (cytosol_0)
   Genes: fig|6666666.1000594.peg.195

140. Phosphatidylglycerol synthase (n-C18:0) (rxn09113_c0), EC 2.7.8.5
   Glycerol-3-phosphate + CDP-1,2-dioctadecanoylglycerol ⇌ CMP + Phosphatidylglycerophosphate  (cytosol_0)
   Genes: fig|6666666.1000594.peg.153

141. phosphatidylglycerol phosphate phosphatase (n-C18:0) (rxn09106_c0), EC 3.1.3.27
   H2O + Phosphatidylglycerophosphate → H+ + Phosphatidylglycerol + Phosphate  (cytosol_0)
   Genes: unknown gene

142. stearoyl-cardiolipin synthase (rxn10336_c0)
   2 Phosphatidylglycerol → Glycerol + Stearoylcardiolipin (B.  (cytosol_0)
   Genes: unknown gene

143. Phosphatidylserine syntase (n-C18:0) (rxn09210_c0), EC 2.7.8.8
   CDP-1,2-dioctadecanoylglycerol + L-Serine → CMP + phosphatidylserine + 2 H+  (cytosol_0)
   Genes: unknown gene

144. Phosphatidylserine decarboxylase (n-C18:0) (rxn09202_c0), EC 4.1.1.65
   2 H+ + phosphatidylserine → phosphatidylethanolamine + CO2  (cytosol_0)
   Genes: unknown gene

145. 5-methyl-3-oxo-hexanoyl-ACP:NADP+ oxidoreductase (rxn05385_c0), EC 1.1.1.0
   H+ + NADPH + 5-methyl-3-oxo-hexanoyl-ACP → 5-methyl-3-hydroxy-hexanoyl-ACP + NADP  (cytosol_0)
   Genes: unknown gene

146. 5-methyl-3-hydroxy-hexanoyl-ACP hydro-lyase (rxn05386_c0), EC 4.2.1.0
   5-methyl-3-hydroxy-hexanoyl-ACP → H2O + 5-methyl-trans-hex-2-enoyl-ACP  (cytosol_0)
   Genes: unknown gene

147. 5-methyl-trans-hex-2-enoyl-ACP:NADP+ oxidoreductase (A-specific) (rxn05387_c0), EC 1.3.1.0
   NADPH + 5-methyl-trans-hex-2-enoyl-ACP + H+ → NADP + 5-methyl-hexanoyl-ACP  (cytosol_0)
   Genes: unknown gene

148. 4-methyl-3-oxo-hexanoyl-ACP:NADP+ oxidoreductase (rxn05360_c0), EC 1.1.1.0
   H+ + 4-methyl-3-oxo-hexanoyl-ACP + NADPH → 4-methyl-3-hydroxy-hexanoyl-ACP + NADP  (cytosol_0)
   Genes: unknown gene

149. 4-methyl-3-hydroxy-hexanoyl-ACP hydro-lyase (rxn05361_c0), EC 4.2.1.0
   4-methyl-3-hydroxy-hexanoyl-ACP → H2O + 4-methyl-trans-hex-2-enoyl-ACP  (cytosol_0)
   Genes: unknown gene

150. 4-methyl-trans-hex-2-enoyl-ACP:NADP+ oxidoreductase (A-specific) (rxn05362_c0), EC 1.3.1.0
   4-methyl-trans-hex-2-enoyl-ACP + H+ + NADPH → 4-methyl-hexanoyl-ACP + NADP  (cytosol_0)
   Genes: unknown gene

151. citrate hydroxymutase (rxn00973_c0), EC 4.2.1.3
   Citrate ⇌ Isocitrate  (cytosol_0)
   Genes: fig|6666666.1000594.peg.1978 and unknown genes and fig|6666666.1000594.peg.1978 and unknown gene

152. (S,S)-Butane-2,3-diol:NAD+ oxidoreductase (rxn02632_c0)
   NAD + (S,S)-2,3-Butanediol ⇌ NADH + H+ + (S)-Acetoin  (cytosol_0)
   Genes: fig|6666666.1000594.peg.112

153. DNA replication (rxn13783_c0)
   → DNA  (cytosol_0)
   Genes: (fig|6666666.1000594.peg.2325 or fig|6666666.1000594.peg.853) and unknown gene and fig|6666666.1000594.peg.1931 and fig|6666666.1000594.peg.829 and fig|6666666.1000594.peg.596 and fig|6666666.1000594.peg.505 and fig|6666666.1000594.peg.451 and fig|6666666.1000594.peg.825 and unknown genes and fig|6666666.1000594.peg.2038 and unknown genes and fig|6666666.1000594.peg.824 and fig|6666666.1000594.peg.2031 and unknown genes and fig|6666666.1000594.peg.828 and fig|6666666.1000594.peg.1463 and unknown genes